1352.14893 (emmamglass/ProbioticsAndWomensHealth): Alanine, aspartate and glutamate metabolism
Organism: an organism or community that the file does not name
12 reactions and 18 genes.
The model file names no subsystems; reactions are grouped by the subsystem or pathway that their identifiers have in BiGG, VMH, KEGG or MetaCyc, so a group may be only a fragment of its pathway.
Identifiers like nth:Nther_0244 are KEGG genes, often of other species, which seem to stand in for this genome's matching genes.

reaction | equation | compartment | EC | gene rule | PMID
rxn00504_c: (S)-1-Pyrroline-5-Carboxylate:Nadp+ Oxidoreductase | 2 H2O + NADP + 1-Pyrroline-5-carboxylate ⇌ NADPH + L-Glutamate + H+ | cytosol | 1.5.1.12 | - | -
rxn32371_c: Glucosamine--Fructose-6-Phosphate Aminotransferase (Isomerizing) | L-Glutamine + D-fructose-6-phosphate ⇌ D-Glucosamine phosphate + L-Glutamate | cytosol | 2.6.1.16 | nth:Nther_0244 or efc:EFAU004_01671 or lfb:C1X05_09295 | -
rxn34786_c: GLUDC | L-Glutamate + H+ → GABA + CO2 | cytosol | 4.1.1.15 | vni:VIBNI_A2557 | -
rxn30355_c: 2-oxoglutarate-glutamate aminotransferase | 2-Oxoglutarate + L-Aspartate ⇌ L-Glutamate + Oxaloacetate | cytosol | 2.6.1.1 | thq:T2812B_07765 | -
rxn27887_c: Glutamate Dehydrogenase 2 | H2O + NADP + L-Glutamate ⇌ NADPH + NH3 + 2-Oxoglutarate + H+ | cytosol | 1.4.1.3, 1.4.1.4 | efc:EFAU004_01784 | -
rxn38029_c: ALT | 2-Oxoglutarate + L-Alanine ⇌ Pyruvate + L-Glutamate | cytosol | 2.6.1.2 | efc:EFAU004_01141 | -
rxn19836_c: Glutamate-Ammonia Ligase | ATP + NH3 + L-Glutamate → ADP + Phosphate + L-Glutamine + H+ | cytosol | 6.3.1.2 | efc:EFAU004_00692 | -
rxn30680_c: GLUN | H2O + L-Glutamine → NH3 + L-Glutamate | cytosol | 3.5.1.2, 3.5.1.38, 6.3.5.4 | haxi:HAALTHF_04080n or nfn:NFRAN_0026 or efc:EFAU004_00967 or efc:EFAU004_00858 or efc:EFAU004_00966 | -
rxn38046_c: AS | H2O + ATP + L-Aspartate + L-Glutamine → PPi + AMP + L-Glutamate + 2 H+ + L-Asparagine | cytosol | 6.3.5.4 | efm:M7W_1157 | -
rxn30618_c: ASNN | L-Asparagine + H2O → NH3 + L-Aspartate | cytosol | 3.5.1.1, 3.5.1.38 | efc:EFAU004_02211 or lec:LGMK_02530 | -
rxn00348_c: Aspartate Racemase | L-Aspartate ⇌ D-Aspartate | cytosol | 5.1.1.13 | efm:M7W_1233 | -
rxn05984_c: L-Asparagine:2-oxo-acid aminotransferase | 2-Oxo acid + L-Asparagine ⇌ 2-Oxosuccinamate + L-Amino acid | cytosol | 2.6.1.14 | efc:EFAU004_01926 | -